Propanoate metabolism in Veillonella dispar ATCC 17748
Subsystem of AGORA 1.03 Veillonella dispar ATCC 17748, a genome-scale metabolic model of Veillonella dispar ATCC 17748. It holds 11 reactions and 13 genes.

1. S Propane 1 2 diol dehydratase
   (S)-propane-1,2-diol => H2O + Propanal  (cytosol)
   Genes: g.2193.peg.1252 or g.2193.peg.1399 or g.2193.peg.1191

2. 2-Hydroxybutyrate:NAD+ Oxidoreductase, EC 1.1.1.27
   2-Hydroxybutyrate + NAD+ <=> 2-Oxobutanoate + H+ + NADH  (cytosol)
   Genes: g.2193.peg.190

3. 2-Oxobutanoate formate lyase, EC 2.3.1, 2.3.1.54
   2-Oxobutanoate + CoA => Formate + Propanoyl-CoA  (cytosol)
   Genes: g.2193.peg.114 or g.2193.peg.636

4. Phosphate acetyltransferase, EC 2.3.1.222, 2.3.1.8
   phosphate + Propanoyl-CoA => CoA + Propanoyl phosphate  (cytosol)
   Genes: g.2193.peg.1104

5. Propionate kinase, EC 2.7.2.15
   ADP + Propanoyl phosphate <=> ATP + propionate  (cytosol)
   Genes: g.2193.peg.414

6. S 2 Methyl 3 oxopropanoyl CoA pyruvate carboxyltransferase
   (S)-methylmalonyl-CoA(5-) + pyruvate <=> Oxaloacetate + Propanoyl-CoA  (cytosol)
   Genes: g.2193.peg.247

7. Malonyl CoA pyruvate carboxytransferase
   Malonyl-CoA + pyruvate <=> Acetyl-CoA + Oxaloacetate  (cytosol)
   Genes: g.2193.peg.247

8. Acetoacetyl Coenzyme A:Acetate Coa-Transferase, EC 6.2.1.16
   acetoacetate + ATP + CoA => Acetoacetyl-CoA + AMP + Diphosphate  (cytosol)
   Genes: g.2193.peg.1184 and unknown gene

9. Methylmalonyl-CoA mutase
   Succinyl-CoA <=> (R)-methylmalonyl-CoA(5-)  (cytosol)
   Genes: g.2193.peg.605

10. methylmalonyl-CoA epimerase, EC 5.1.99.1
   (R)-methylmalonyl-CoA(5-) <=> (S)-methylmalonyl-CoA(5-)  (cytosol)
   Genes: g.2193.peg.980

11. 3-Oxopropanoate:NADP+ oxidoreductase (decarboxylating, CoA-acetylating)
   CoA + 3-oxopropanoate + NADP+ <=> H+ + Malonyl-CoA + NADPH  (cytosol)
   Genes: g.2193.peg.706

Genes: g.2193.peg.1252, g.2193.peg.1399, g.2193.peg.1191, g.2193.peg.190, g.2193.peg.1184, g.2193.peg.247, g.2193.peg.980, g.2193.peg.605, g.2193.peg.706, g.2193.peg.114, g.2193.peg.636, g.2193.peg.414, g.2193.peg.1104